Nucleotide interconversion in Escherichia coli 96 0497
Subsystem of AGORA2 Escherichia coli 96 0497, a genome-scale metabolic model of Escherichia coli 96 0497, version 2.01. It holds 86 reactions and 75 genes.

- 2,3-cyclic UMP(1-) + H2O → 3-UMP(2-) + H+ in the cytosol. 2,3-Cyclic UMP 3-nucleotidohydrolase (EC 3.1.4.16), encoded by EC960497_RS01525. MetaNetX MNXR34.
- 2,3-Cyclic CMP + H2O → 3-cmp + H+ in the cytosol. 2,3-Cyclic CMP 3-nucleotidohydrolase (EC 3.1.4.16), encoded by EC960497_RS01525. MetaNetX MNXR35.
- 2,3-Cyclic AMP + H2O → 3-AMP(2-) + H+ in the cytosol. 2,3-Cyclic AMP 3-nucleotidohydrolase (EC 3.1.4.16), encoded by EC960497_RS01525. MetaNetX MNXR36.
- 2,3-Cyclic GMP + H2O → 3-GMP + H+ in the cytosol. 2,3-Cyclic GMP 3-nucleotidohydrolase (EC 3.1.4.16), encoded by EC960497_RS01525. MetaNetX MNXR37.
- AMP + ATP ⇌ 2 ADP in the cytosol. Adenylate Kinase (EC 2.7.4.3), encoded by 869677.4.313_17.peg. Rhea 12976; KEGG R00127; MetaNetX MNXR95450.
- AMP + GTP ⇌ ADP + GDP in the cytosol. Adentylate Kinase (GTP) (EC 2.7.4.10, 2.7.4.4), encoded by 869677.4.313_17.peg. MetaNetX MNXR95452.
- ATP → 3,5-cyclic AMP(1-) + Diphosphate in the cytosol. Adenylate Cyclase (EC 4.6.1.1), encoded by (WP_000281680.1 or EC960497_RS03780 or EC960497_RS07435) or (EC960497_RS07435 or EC960497_RS03780 or WP_000281680.1). Rhea 15392; KEGG R00089; MetaNetX MNXR95444.
- 3,5-cyclic AMP(1-) + H2O → AMP + H+ in the cytosol. 3, 5-Cyclic-Nucleotide Phosphodiesterase (EC 3.1.4.17, 3.1.4.53), encoded by EC960497_RS07535 or EC960497_RS18590. Rhea 25280; KEGG R00191; MetaNetX MNXR95886.
- ADPribose + H2O → AMP + 2 H+ + alpha-D-Ribose 5-phosphate in the cytosol. ADPribose Diphosphatase (EC 3.6.1.13), encoded by WP_000917117.1 or EC960497_RS07525. MetaNetX MNXR95480.
- AMP + H2O → Adenine + alpha-D-Ribose 5-phosphate in the cytosol. AMP nucleosidase (EC 3.2.2.4), encoded by EC960497_RS12810 or WP_001060244.1. MetaNetX MNXR68363.
- Adenine + H2O + H+ → Hypoxanthine + Ammonium in the cytosol. adenine deaminase (EC 3.5.4.2), encoded by EC960497_RS04465 or WP_001065678.1. Rhea 23691; KEGG R01244; MetaNetX MNXR95443.
- H2O + Hypoxanthine + NAD+ → H+ + NADH + Xanthine in the cytosol. hypoxanthine dehydrogenase (EC 1.17.1.4), encoded by EC960497_RS22265 or EC960497_RS08785 or EC960497_RS08780 or EC960497_RS08775. Rhea 24673; KEGG R01768; MetaNetX MNXR100747.
- phosphate + xanthosine ⇌ alpha-D-Ribose 1-phosphate + Xanthine in the cytosol. Purine-Nucleoside Phosphorylase (Xanthosine) (EC 2.4.2.-, 2.4.2.1), encoded by EC960497_RS00780 or EC960497_RS10920 or (WP_000224877.1 or WP_000084573.1). Rhea 27641; KEGG R02297; MetaNetX MNXR103349.
- Adenosine + phosphate ⇌ Adenine + alpha-D-Ribose 1-phosphate in the cytosol. Purine-Nucleoside Phosphorylase (Adenosine) (EC 2.4.2.1), encoded by EC960497_RS00780 or EC960497_RS10920 or (WP_000224877.1 or WP_000084573.1). Rhea 27645; KEGG R01561; MetaNetX MNXR103343.
- P(1),P(4)-bis(5-adenosyl) tetraphosphate(4-) + H2O → 2 ADP + 2 H+ in the cytosol. Ap4A hydrolase (EC 3.6.1.41), encoded by EC960497_RS00465. MetaNetX MNXR734.
- H2O + adenosine 3,5-bismonophosphate(4-) → AMP + phosphate in the cytosol. 3, 5-Bisphosphate Nucleotidase (EC 3.1.3.7, 3.1.3.97), encoded by EC960497_RS01520. Rhea 10043; KEGG R00188; MetaNetX MNXR96321.
- 3,5-Cyclic nucleotide + H2O ⇌ Nucleoside 5-phosphate in the cytosol. 3,5-Cyclic-nucleotide 5-nucleotidohydrolase, encoded by EC960497_RS18590 or EC960497_RS07535.
- ATP + Cytidine → ADP + CMP + H+ in the cytosol. ATPcytidine 5-Phosphotransferase (EC 2.7.1.213, 2.7.1.48), encoded by EC960497_RS12470 or WP_001295424.1 or (WP_000808375.1 or EC960497_RS09085). Rhea 24677; KEGG R00513; MetaNetX MNXR97041.
- Cytidine + GTP → CMP + GDP + H+ in the cytosol. cytidine kinase (GTP) (EC 2.7.1.213, 2.7.1.48), encoded by EC960497_RS12470 or WP_001295424.1 or (WP_000808375.1 or EC960497_RS09085). Rhea 28165; KEGG R00517; MetaNetX MNXR97042.
- ATP + CMP ⇌ ADP + CDP in the cytosol. Cytidylate Kinase (CMP) (EC 2.7.4.14, 2.7.4.25), encoded by WP_000125016.1 or EC960497_RS19070. Rhea 11603; KEGG R00512; MetaNetX MNXR97047.
- AMP + CTP ⇌ ADP + CDP in the cytosol. adenylate kinase (CTP), encoded by 869677.4.313_17.peg.
- ATP + CDP ⇌ ADP + CTP in the cytosol. Nucleoside-Diphosphate Kinase (ATP:CDP) (EC 2.7.4.6), encoded by EC960497_RS10395 or WP_000963837.1. Rhea 25240; KEGG R00570; MetaNetX MNXR101936.
- CTP + H2O + H+ → Ammonium + UTP in the cytosol. dCTP deaminase (EC 3.5.4.13), encoded by WP_001234767.1 or EC960497_RS12475. MetaNetX MNXR82167.
- ATP + Ammonium + UTP → ADP + CTP + 2 H+ + phosphate in the cytosol. CTP Synthase (NH3) (EC 6.3.4.2), encoded by EC960497_RS09200 or (EC960497_RS06840 or WP_000207684.1). Rhea 16600; KEGG R00571; MetaNetX MNXR96944.
- CTP + Reduced thioredoxin → dCTP + H2O + Oxidized thioredoxin in the cytosol. ribonucleoside-triphosphate reductase (CTP) (EC 1.17.4.2), encoded by EC960497_RS01420. KEGG R02022; MetaNetX MNXR104076.
- AMP + dCTP ⇌ ADP + dCDP in the cytosol. adenylate kinase (dCTP), encoded by 869677.4.313_17.peg.
- ATP + dCMP ⇌ ADP + dCDP in the cytosol. Cytidylate Kinase (dCMP) (EC 2.7.4.13, 2.7.4.14, 2.7.4.25), encoded by EC960497_RS19070 or WP_000125016.1. Rhea 25097; KEGG R01665; MetaNetX MNXR97053.
- ATP + dCDP ⇌ ADP + dCTP in the cytosol. Nucleoside-Diphosphate Kinase (ATP:dCDP) (EC 2.7.4.6), encoded by EC960497_RS10395 or WP_000963837.1. Rhea 27681; KEGG R02326; MetaNetX MNXR101939.
- dCTP + H2O + H+ → dUTP + Ammonium in the cytosol. dCTP deaminase (EC 3.5.4.13), encoded by EC960497_RS12475 or WP_001234767.1. Rhea 22683; KEGG R02325; MetaNetX MNXR97201.
- AMP + dUTP ⇌ ADP + dUDP in the cytosol. adenylate kinase (dUTP), encoded by 869677.4.313_17.peg.
- ATP + dUDP ⇌ ADP + dUTP in the cytosol. Nucleoside-Diphosphate Kinase (ATP:dUDP) (EC 2.7.4.6), encoded by EC960497_RS10395 or WP_000963837.1. Rhea 28585; KEGG R02331; MetaNetX MNXR101938.
- ATP + dUMP ⇌ ADP + dUDP in the cytosol. ATP:dUMP Phosphotransferase (EC 3.2.1.18), encoded by EC960497_RS04565 or WP_001295237.1 or EC960497_RS02125. MetaNetX MNXR70065.
- Cytidine + UTP → CMP + H+ + UDP in the cytosol. UTPcytidine 5-phosphotransferase (EC 2.7.1.48), encoded by EC960497_RS12470 or WP_001295424.1 or (EC960497_RS09085 or WP_000808375.1). MetaNetX MNXR73672.
- ATP + UDP ⇌ ADP + UTP in the cytosol. Nucleoside-Diphosphate Kinase (ATP:UDP) (EC 2.7.4.6), encoded by 869677.4.2657_16.peg. Rhea 25101; KEGG R00156; MetaNetX MNXR101935.
- Reduced thioredoxin + UTP → dUTP + H2O + Oxidized thioredoxin in the cytosol. ribonucleoside-triphosphate reductase (UTP) (EC 1.17.4.2), encoded by EC960497_RS01420. KEGG R02023; MetaNetX MNXR104079.
- AMP + UTP ⇌ ADP + UDP in the cytosol. Uridine triphosphate:AMP phosphotransferase (EC 2.7.4.10), encoded by 869677.4.313_17.peg. MetaNetX MNXR73615.
- CDP + Reduced thioredoxin → dCDP + H2O + Oxidized thioredoxin in the cytosol. Ribonucleoside-Diphosphate Reductase (CDP) (EC 1.17.4.1), encoded by EC960497_RS11660 or (EC960497_RS09760 and EC960497_RS09755 and EC960497_RS09765) or EC960497_RS11665. KEGG R02024; MetaNetX MNXR104064.
- ATP + dGMP ⇌ ADP + dGDP in the cytosol. Deoxyguanylate Kinase (dGMP:ATP) (EC 2.7.4.12, 2.7.4.13, 2.7.4.8), encoded by (EC960497_RS04565 or WP_001295237.1 or EC960497_RS02125) or (WP_001295237.1 or EC960497_RS04565 or EC960497_RS02125). Rhea 12700; KEGG R02090; MetaNetX MNXR97320.
- AMP + dGTP ⇌ ADP + dGDP in the cytosol. adenylate kinase (dGTP), encoded by 869677.4.313_17.peg.
- ATP + dGDP ⇌ ADP + dGTP in the cytosol. Nucleoside-Diphosphate Kinase (ATP:dGDP) (EC 2.7.4.6), encoded by EC960497_RS10395 or WP_000963837.1. Rhea 27693; KEGG R01857; MetaNetX MNXR96118.
- dGTP + H2O → Deoxyguanosine + triphosphate(5-) in the cytosol. Nucleoside triphosphate tripolyhydrolase (EC 3.1.5.1), encoded by WP_000057067.1. MetaNetX MNXR69563.
- AMP + triphosphate(5-) ⇌ ADP + Diphosphate in the cytosol. adenylate kinase (Inorganic triphosphate) (EC 2.7.4.3), encoded by WP_001220233.1 or EC960497_RS21350. MetaNetX MNXR480.
- ATP + Deoxyuridine → ADP + dUMP + H+ in the cytosol. Deoxyuridine Kinase (ATP:Deoxyuridine) (EC 2.7.1.145, 2.7.1.21), encoded by (WP_000068079.1 or EC960497_RS16685) or WP_001173673.1. Rhea 28209; KEGG R02099; MetaNetX MNXR97817.
- dUMP + 5,10-Methylenetetrahydrofolate → 7,8-Dihydrofolate + dTMP in the cytosol. Thymidylate Synthase (EC 2.1.1.45), encoded by 869677.4.2958_20.peg. KEGG R02101; MetaNetX MNXR104889.
- ATP + dTMP → ADP + dTDP in the cytosol. DTMP Kinase (EC 2.7.4.12, 2.7.4.13, 2.7.4.9), encoded by WP_001257000.1 or EC960497_RS17505. Rhea 13520; KEGG R02094; MetaNetX MNXR97804.
- AMP + dTTP ⇌ ADP + dTDP in the cytosol. adenylate kinase (dTTP), encoded by 869677.4.313_17.peg.
- ATP + dTDP ⇌ ADP + dTTP in the cytosol. Nucleoside-Diphosphate Kinase (ATP:dTDP) (EC 2.7.4.6), encoded by EC960497_RS10395 or WP_000963837.1. Rhea 27685; KEGG R02093; MetaNetX MNXR101937.
- Deoxyuridine + phosphate ⇌ 2-Deoxy-D-ribose 1-phosphate + uracil in the cytosol. Deoxyuridine Phosphorylase (EC 2.4.2.1, 2.4.2.2, 2.4.2.3, 2.4.2.4), encoded by EC960497_RS00780 or (WP_000224877.1 or WP_000084573.1). Rhea 22827; KEGG R02484; MetaNetX MNXR97818.
- Guanosine 3-diphosphate 5-triphosphate + H2O → H+ + phosphate + Guanosine 3,5-bis(diphosphate) in the cytosol. guanosine-5-triphosphate,3-diphosphate diphosphatase (EC 3.6.1.40), encoded by WP_001299253.1 or EC960497_RS03920. MetaNetX MNXR69191.
- H2O + Guanosine 3,5-bis(diphosphate) → GDP + Diphosphate in the cytosol. guanosine-3,5-bis(diphosphate) 3-diphosphatase (EC 3.1.7.2), encoded by EC960497_RS04555 or EC960497_RS09180. MetaNetX MNXR69771.
- H2O + Inosine → Hypoxanthine + D-ribose in the cytosol. Inosine hydrolase (EC 3.2.2.8), encoded by EC960497_RS00570 or EC960497_RS12040. MetaNetX MNXR69281.
- ATP + GDP ⇌ ADP + GTP in the cytosol. Nucleoside-Diphosphate Kinase (ATP:GDP) (EC 2.7.4.6), encoded by EC960497_RS10395 or WP_000963837.1. Rhea 27689; KEGG R00330; MetaNetX MNXR96119.
- ATP + dIDP ⇌ ADP + dITP(4-) in the cytosol. Nucleoside-Diphosphate Kinase (ATP:DIDP) (EC 2.7.4.6), encoded by WP_000963837.1. Rhea 30942; KEGG R03530; MetaNetX MNXR101934.
- ATP + Nucleoside phosphate ⇌ ADP + Nucleoside diphosphate in the cytosol. ATP:nucleoside-phosphate phosphotransferase, encoded by WP_001295237.1 or EC960497_RS04565 or EC960497_RS02125.
- dAMP(2-) + H2O → 2-deoxyadenosine + phosphate in the cytosol. 5-Nucleotidase (dAMP) (EC 3.1.3.5, 3.1.3.89), encoded by EC960497_RS21320. Rhea 29374; KEGG R02088; MetaNetX MNXR102036.
- 2-deoxyadenosine + H2O + H+ → Deoxyinosine + Ammonium in the cytosol. Deoxyadenosine Deaminase (EC 3.5.4.4), encoded by EC960497_RS14825 or WP_000567490.1. Rhea 28193; KEGG R02556; MetaNetX MNXR97076.
- AMP + H2O → Adenosine + phosphate in the cytosol. 5-Nucleotidase (AMP) (EC 3.1.3.5), encoded by EC960497_RS21320. Rhea 29378; KEGG R00183; MetaNetX MNXR102037.
- Adenosine + ATP → ADP + AMP + H+ in the cytosol. Adenosine Kinase (EC 2.7.1.20, 2.7.1.74), encoded by WP_001269520.1 or EC960497_RS00220. Rhea 20827; KEGG R00185; MetaNetX MNXR95456.
- dGMP + H2O → Deoxyguanosine + phosphate in the cytosol. 5-Nucleotidase (dGMP) (EC 3.1.3.5, 3.1.3.89), encoded by EC960497_RS21320. Rhea 29382; KEGG R01968; MetaNetX MNXR102038.
- 3,5-cyclic GMP(1-) + H2O → GMP + H+ in the cytosol. 3, 5-Cyclic-Nucleotide Phosphodiesterase (EC 3.1.4.17, 3.1.4.35), encoded by EC960497_RS07535 or EC960497_RS18590. Rhea 16960; KEGG R01234; MetaNetX MNXR100078.
- ATP + GMP ⇌ ADP + GDP in the cytosol. Guanylate Kinase (GMP:ATP) (EC 2.7.4.8), encoded by (WP_001295237.1 or EC960497_RS04565 or EC960497_RS02125) or (EC960497_RS02125 or EC960497_RS04565 or WP_001295237.1). Rhea 20783; KEGG R00332; MetaNetX MNXR100144.
- dATP + GMP ⇌ dADP + GDP in the cytosol. guanylate kinase (GMPdATP) (EC 2.7.4.8), encoded by EC960497_RS04565 or WP_001295237.1 or EC960497_RS02125. MetaNetX MNXR69139.
- AMP + dATP ⇌ ADP + dADP in the cytosol. adenylate kinase (dATP), encoded by 869677.4.313_17.peg.
- ATP + dADP ⇌ ADP + dATP in the cytosol. Nucleoside-Diphosphate Kinase (ATP:dADP) (EC 2.7.4.6), encoded by EC960497_RS10395 or WP_000963837.1. Rhea 27677; KEGG R01137; MetaNetX MNXR101940.
- ATP + dAMP(2-) ⇌ ADP + dADP in the cytosol. ATP:AMP Phosphotransferase Ec:2.7.4.11, encoded by EC960497_RS21350 or WP_001220233.1. MetaNetX MNXR68634.
- GMP + 2 H+ + NADPH → IMP + NADP+ + Ammonium in the cytosol. GMP Reductase (EC 1.7.1.7), encoded by 869677.4.4803.peg. Rhea 17188; KEGG R01134; MetaNetX MNXR100382.
- L-aspartate + GTP + IMP → N6-(1,2-Dicarboxyethyl)-AMP + GDP + 2 H+ + phosphate in the cytosol. Adenylosuccinate Synthase (EC 6.3.4.4), encoded by 869677.4.4484.peg. Rhea 15756; KEGG R01135; MetaNetX MNXR95495.
- H2O + IMP + NAD+ → H+ + NADH + Xanthosine 5-phosphate in the cytosol. IMP Dehydrogenase (EC 1.1.1.205), encoded by 869677.4.2645_19.peg. Rhea 11711; KEGG R01130; MetaNetX MNXR100830.
- ATP + L-glutamine + H2O + Xanthosine 5-phosphate → AMP + L-glutamate + GMP + 2 H+ + Diphosphate in the cytosol. GMP Synthase (EC 6.3.5.2), encoded by 869677.4.2646_17.peg. Rhea 11683; KEGG R01231; MetaNetX MNXR100384.
- GMP + H2O → Guanosine + phosphate in the cytosol. 5-Nucleotidase (GMP) (EC 3.1.3.5), encoded by EC960497_RS21320. Rhea 27717; KEGG R01227; MetaNetX MNXR100381.
- Guanosine + H2O → Guanine + D-ribose in the cytosol. Guanosine ribohydrolase (EC 3.2.2.1), encoded by EC960497_RS12040 or EC960497_RS00570. MetaNetX MNXR69180.
- ATP + Guanosine → ADP + GMP + H+ in the cytosol. guanosine kinase (EC 2.7.1.73), encoded by EC960497_RS21335. MetaNetX MNXR2817.
- Guanosine + H2O + H+ ⇌ Ammonium + xanthosine in the cytosol. Guanosine Aminohydrolase (EC 3.5.4.15), encoded by EC960497_RS12660. KEGG R02145; MetaNetX MNXR105466.
- H2O + xanthosine → D-ribose + Xanthine in the cytosol. Xanthosine hydrolase (EC 3.2.2.8), encoded by EC960497_RS00570 or EC960497_RS12040. MetaNetX MNXR70077.
- H2O + Xanthosine 5-phosphate → phosphate + xanthosine in the cytosol. 5-Nucleotidase (XMP) (EC 3.1.3.5), encoded by EC960497_RS21320. Rhea 28533; KEGG R02719; MetaNetX MNXR102029.
- ADP + Reduced thioredoxin → dADP + H2O + Oxidized thioredoxin in the cytosol. Ribonucleoside-Diphosphate Reductase (ADP) (EC 1.17.4.1), encoded by EC960497_RS11660 or (EC960497_RS09755 and EC960497_RS09765 and EC960497_RS09760) or EC960497_RS11665. KEGG R02017; MetaNetX MNXR104060.
- GDP + Reduced thioredoxin → dGDP + H2O + Oxidized thioredoxin in the cytosol. Ribonucleoside-Diphosphate Reductase (GDP) (EC 1.17.4.1), encoded by EC960497_RS11660 or (EC960497_RS09760 and EC960497_RS09755 and EC960497_RS09765) or EC960497_RS11665. KEGG R02019; MetaNetX MNXR104062.
- Reduced thioredoxin + UDP → dUDP + H2O + Oxidized thioredoxin in the cytosol. Ribonucleoside-Diphosphate Reductase (UDP) (EC 1.17.4.1), encoded by EC960497_RS11660 or (EC960497_RS09760 and EC960497_RS09765 and EC960497_RS09755) or EC960497_RS11665. KEGG R02018; MetaNetX MNXR104066.
- ATP + Reduced thioredoxin → dATP + H2O + Oxidized thioredoxin in the cytosol. ribonucleoside-triphosphate reductase (ATP) (EC 1.17.4.2), encoded by EC960497_RS01420. KEGG R02014; MetaNetX MNXR104070.
- GTP + Reduced thioredoxin → dGTP + H2O + Oxidized thioredoxin in the cytosol. ribonucleoside-triphosphate reductase (GTP) (EC 1.17.4.2), encoded by EC960497_RS01420. KEGG R02020; MetaNetX MNXR104073.
- ATP + H+ + sulfate → 5-adenylyl sulfate(2-) + Diphosphate in the cytosol. Sulfate Adenylyltransferase (EC 2.7.7.4), encoded by 869677.4.2875_9.peg or 869677.4.2876_10.peg. KEGG R00529; MetaNetX MNXR104240.
- 5-adenylyl sulfate(2-) + ATP → ADP + H+ + Phosphoadenosine phosphosulfate in the cytosol. Adenylyl-Sulfate Kinase (EC 2.7.1.25), encoded by 869677.4.2874.peg. Rhea 24155; KEGG R00509; MetaNetX MNXR95159.
- ATP + Thymidine → ADP + dTMP + H+ in the cytosol. Thymidine Kinase (ATP:Thymidine) (EC 2.7.1.145, 2.7.1.21), encoded by (WP_000068079.1 or EC960497_RS16685) or WP_001173673.1. KEGG R01567; MetaNetX MNXR104885.
- ATP + UMP ⇌ ADP + UDP in the cytosol. UMP Kinase (EC 2.7.4.14, 2.7.4.22, 2.7.4.4), encoded by (EC960497_RS21350 or WP_001220233.1) or (WP_001295237.1 or EC960497_RS04565 or EC960497_RS02125). KEGG R00158; MetaNetX MNXR105118.
- Cytidine + ITP(3-) → CMP + H+ + IDP(3-) in the cytosol. ITPcytidine 5-phosphotransferase (EC 2.7.4.14), encoded by (WP_000125016.1 or EC960497_RS19070) or (EC960497_RS09085 or WP_000808375.1). MetaNetX MNXR73711.
- ATP + IDP(3-) ⇌ ADP + ITP(3-) in the cytosol. Nucleoside-Diphosphate Kinase (ATP:IDP) (EC 2.7.4.6), encoded by EC960497_RS10395 or WP_000963837.1. Rhea 30350; KEGG R00722; MetaNetX MNXR101941.

Genes: EC960497_RS01525, EC960497_RS04465, WP_001065678.1, 869677.4.313_17.peg, WP_001220233.1, EC960497_RS21350, WP_000281680.1, EC960497_RS03780, EC960497_RS07435, WP_001269520.1, EC960497_RS00220, WP_000917117.1, EC960497_RS07525, 869677.4.2874.peg, 869677.4.4484.peg, EC960497_RS12810, WP_001060244.1, EC960497_RS00465, EC960497_RS01520, EC960497_RS18590, EC960497_RS07535, EC960497_RS09200, EC960497_RS06840, WP_000207684.1, EC960497_RS12470, WP_001295424.1, WP_000808375.1, EC960497_RS09085, WP_000125016.1, EC960497_RS19070, EC960497_RS14825, WP_000567490.1, EC960497_RS12475, WP_001234767.1, EC960497_RS04565, WP_001295237.1, EC960497_RS02125, WP_001257000.1, EC960497_RS17505, WP_000068079.1, EC960497_RS16685, WP_001173673.1, EC960497_RS00780, WP_000224877.1, WP_000084573.1, 869677.4.4803.peg, 869677.4.2646_17.peg, EC960497_RS12040, EC960497_RS00570, EC960497_RS21335, WP_001299253.1, EC960497_RS03920, EC960497_RS22265, EC960497_RS08785, EC960497_RS08780, EC960497_RS08775, 869677.4.2645_19.peg, EC960497_RS10395, WP_000963837.1, 869677.4.2657_16.peg, EC960497_RS21320, WP_000057067.1, EC960497_RS04555, EC960497_RS09180, EC960497_RS10920, EC960497_RS11660, EC960497_RS09755, EC960497_RS09765, EC960497_RS09760, EC960497_RS11665, EC960497_RS01420, 869677.4.2875_9.peg, 869677.4.2876_10.peg, 869677.4.2958_20.peg, EC960497_RS12660